# D-Amino acid metabolism - Francisella tularensis subsp. novicida DPG 3A-IS
KEGG pathway fty00470
Organism: Francisella tularensis subsp. novicida DPG 3A-IS (Prokaryotes > Bacteria > other Gammaproteobacteria > Francisella)
Projected from a reference pathway through KEGG orthologs, so not all of it need apply to this organism.
Class: Metabolism > Metabolism of other amino acids

[Reactions]
* L-Alanine <=> D-Alanine (R00401, EC 5.1.1.1). Catalysed by alanine racemase: alr (CH70_1299), CH70_1766.
* D-Alanine => D-Alanyl-D-alanine. ATP + 2 D-Alanine <=> ADP + Orthophosphate + D-Alanyl-D-alanine (R01150, EC 6.3.2.4). Catalysed by D-alanine-D-alanine ligase: CH70_1930.
* D-Glutamine => D-Glutamate. D-Glutamine + H2O <=> D-Glutamate + Ammonia (R01579, EC 3.5.1.2). Catalysed by glutaminase: glsA (CH70_1919).
* D-Glutamate => UDP-N-acetylmuramoyl-L-alanyl-D-glutamate. ATP + UDP-N-acetylmuramoyl-L-alanine + D-Glutamate <=> ADP + Orthophosphate + UDP-N-acetylmuramoyl-L-alanyl-D-glutamate (R02783, EC 6.3.2.9). Catalysed by UDP-N-acetylmuramoylalanine--D-glutamate ligase: murD (CH70_1517).
* N-Acetyl-D-glutamate <=> N-Acetyl-L-glutamate (R13097, EC 5.1.1.25). Catalysed by L-Ala-D/L-Glu epimerase / N-acetyl-D-glutamate racemase: CH70_1347.
* L-Glutamate <=> D-Glutamate (R00260, EC 5.1.1.3). Catalysed by glutamate racemase: murI (CH70_756).
* meso-2,6-Diaminoheptanedioate => L-Lysine. meso-2,6-Diaminoheptanedioate <=> L-Lysine + CO2 (R00451, EC 4.1.1.20). Catalysed by diaminopimelate decarboxylase: lysA (CH70_391), CH70_178, CH70_227.
